Histidine metabolism in Blautia nov ERR2230073
Subsystem of AGORA2 Blautia nov ERR2230073, a genome-scale metabolic model of Blautia nov ERR2230073, version 2.01. It holds 11 reactions and 11 genes.

1. ATP phosphoribosyltransferase, EC 2.4.2.17
   ATP + 5-Phospho-alpha-D-ribose 1-diphosphate => Diphosphate + 1-(5-Phosphoribosyl)-ATP  (cytosol)
   Genes: ERR2230073.contigs.RAST.CDS.1621 or (ERR2230073.contigs.RAST.CDS.1620 and unknown gene)

2. phosphoribosyl-ATP pyrophosphatase, EC 3.6.1.31
   Water + 1-(5-Phosphoribosyl)-ATP => proton + Diphosphate + 1-(5-Phosphoribosyl)-AMP  (cytosol)
   Genes: ERR2230073.contigs.RAST.CDS.1624 and ERR2230073.contigs.RAST.CDS.1624

3. phosphoribosyl-AMP cyclohydrolase, EC 3.5.4.19
   Water + 1-(5-Phosphoribosyl)-AMP => 1-(5-Phosphoribosyl)-5-[(5-phosphoribosylamino)methylideneamino]imidazole-4-carboxamide  (cytosol)
   Genes: ERR2230073.contigs.RAST.CDS.1624 and ERR2230073.contigs.RAST.CDS.1624

4. 1-(5-phosphoribosyl)-5-[(5-phosphoribosylamino)methylideneamino)imidazole-4-carboxamide isomerase, EC 5.3.1.16
   1-(5-Phosphoribosyl)-5-[(5-phosphoribosylamino)methylideneamino]imidazole-4-carboxamide <=> 5-[(5-phospho-1-deoxyribulos-1-ylamino)methylideneamino]-1-(5-phosphoribosyl)imidazole-4-carboxamide  (cytosol)
   Genes: ERR2230073.contigs.RAST.CDS.1321 or ERR2230073.contigs.RAST.CDS.1624

5. Imidazole-glycerol-3-phosphate synthase, EC 2.4.2.-
   L-glutamine + 5-[(5-phospho-1-deoxyribulos-1-ylamino)methylideneamino]-1-(5-phosphoribosyl)imidazole-4-carboxamide => 5-Amino-1-(5-Phospho-D-ribosyl)imidazole-4-carboxamide + D-erythro-1-(Imidazol-4-yl)glycerol 3-phosphate + L-glutamate + proton  (cytosol)
   Genes: ERR2230073.contigs.RAST.CDS.1198 and ERR2230073.contigs.RAST.CDS.1197

6. imidazoleglycerol-phosphate dehydratase, EC 4.2.1.19
   D-erythro-1-(Imidazol-4-yl)glycerol 3-phosphate => Water + 3-(Imidazol-4-yl)-2-oxopropyl phosphate  (cytosol)
   Genes: ERR2230073.contigs.RAST.CDS.1623

7. Histidinol-phosphate aminotransferase (EC 2.6.1.9)
   2-Oxoglutarate + L-Histidinol phosphate <=> L-glutamate + 3-(Imidazol-4-yl)-2-oxopropyl phosphate  (cytosol)
   Genes: unknown gene and ERR2230073.contigs.RAST.CDS.1373

8. histidinol-phosphatase, EC 3.1.3.15
   Water + L-Histidinol phosphate => L-Histidinol + hydrogenphosphate  (cytosol)
   Genes: ERR2230073.contigs.RAST.CDS.3952

9. L-histidinol:NAD+ oxidoreductase
   L-Histidinol + Nicotinamide adenine dinucleotide <=> proton + L-Histidinal + Nicotinamide adenine dinucleotide - reduced  (cytosol)
   Genes: ERR2230073.contigs.RAST.CDS.1622

10. L-histidinal:NAD+ oxidoreductase
   Water + L-Histidinal + Nicotinamide adenine dinucleotide => 2 proton + L-histidine + Nicotinamide adenine dinucleotide - reduced  (cytosol)
   Genes: ERR2230073.contigs.RAST.CDS.1622

11. Imidazole Acetaldeyde Dehydrogenase, EC 1.2.1.3
   Water + imidazole-4-acetaldehyde + Nicotinamide adenine dinucleotide => 2 proton + imidazol-4-ylacetate + Nicotinamide adenine dinucleotide - reduced  (cytosol)
   Genes: ERR2230073.contigs.RAST.CDS.839